ML_bin_13_pep (JianfengLiu1/Biohydrogen_GEMs_iMeta): Galactose metabolism
Organism: an organism or community that the file does not name
4 reactions and 3 genes.
The model file names no subsystems; reactions are grouped by the subsystem or pathway that their identifiers have in BiGG, VMH, KEGG or MetaCyc, so a group may be only a fragment of its pathway.

1. Galactose-6-phosphate isomerase
   D-Galactose 6-phosphate <-> D-Tagatose 6-phosphate  (cytosol)
   Genes: ML_bin_13_GM001837
   MetaNetX MNXR99928

2. IT6PT
   ITP + D-Tagatose 6-phosphate -> H+ + IDP + D-Tagatose 1,6-biphosphate  (cytosol)
   Genes: ML_bin_13_GM001911

3. Aldose 1-epimerase (galactose), EC 5.1.3.3
   Beta D-Galactose -> D-Galactose  (cytosol)
   Rhea 28675, 28676; MetaNetX MNXR99987

4. Galactose 1 phosphate uridylyltransferase, EC 2.7.7.10, 2.7.7.64
   Alpha-D-Galactose 1-phosphate + H+ + UTP <-> Diphosphate + UDPgalactose  (cytosol)
   Genes: ML_bin_13_GM000958
   Rhea 14209, 14210; KEGG R00502; MetaNetX MNXR100014

Genes: ML_bin_13_GM001837, ML_bin_13_GM000958, ML_bin_13_GM001911